One subsystem of Path2Models BMID000000140747, a genome-scale metabolic model of Geobacter lovleyi (strain ATCC BAA-1151 / DSM 17278 / SZ): 6 reactions and 18 genes.
The model assigns no subsystems; reactions are grouped by the KEGG pathway of their KEGG reaction, so a group may be only a fragment of its pathway. Arrows are two-way because the pipeline did not curate directions.

1. UDP-N-acetylmuramoyl-L-alanine:D-glutamate ligase(ADP-forming), EC 6.3.2.9
   H(+) + ADP + phosphate + UDP-N-acetylmuramoyl-L-alanyl-D-glutamate(4-) <=> UDP-N-acetylmuramoyl-L-alaninate(3-) + ATP + D-glutamate  (intracellular)
   Genes: Glov_0672 or MetaCyc_GH32_674_MONOMER

2. glutamate racemase, EC 5.1.1.3
   L-glutamate <=> D-glutamate  (intracellular)
   Genes: Glov_2832 or MetaCyc_GH32_2876_MONOMER

3. UDP-N-acetylmuramate:L-alanine ligase (ADP-forming), EC 6.3.2.8
   H(+) + UDP-N-acetylmuramoyl-L-alaninate(3-) + ADP + phosphate <=> ATP + L-alanine zwitterion + UDP-N-acetyl-alpha-D-muramate  (intracellular)
   Genes: Glov_0669 or MetaCyc_GH32_671_MONOMER

4. L-Glutamine amidohydrolase, EC 1.4.1.13, 1.4.7.1, 3.5.1.2, 3.5.1.38, 4.3.3.6, 6.3.5.4, 6.3.5.5
   H2O + L-glutamine zwitterion <=> NH4(+) + L-glutamate  (intracellular)
   Genes: Glov_1880 or MetaCyc_GH32_2113_MONOMER or MetaCyc_GH32_2117_MONOMER or MetaCyc_GH32_3060_MONOMER or MetaCyc_GH32_1520_MONOMER or MetaCyc_GH32_3061_MONOMER

5. L-glutamate:NAD+ oxidoreductase (deaminating), EC 1.4.1.2, 1.4.1.3, 1.4.1.4
   H2O + NAD(+) + L-glutamate <=> H(+) + NADH(2-) + NH4(+) + 2-oxoglutarate  (intracellular)
   Genes: Glov_0691 or Glov_0573 or Glov_1768 or Glov_2600 or Glov_3015

6. L-Glutamate:NADP+ oxidoreductase (deaminating), EC 1.4.1.13, 1.4.1.2, 1.4.1.3, 1.4.1.4
   H2O + NADP(+) + L-glutamate <=> H(+) + NH4(+) + 2-oxoglutarate + NADPH  (intracellular)
   Genes: Glov_0573 or Glov_0691 or Glov_1768 or Glov_2600 or Glov_3015 or MetaCyc_GH32_3060_MONOMER or MetaCyc_GH32_575_MONOMER

Genes: Glov_0691, Glov_0573, Glov_1768, Glov_2600, Glov_3015, MetaCyc_GH32_3060_MONOMER, MetaCyc_GH32_575_MONOMER, Glov_0669, MetaCyc_GH32_671_MONOMER, Glov_0672, MetaCyc_GH32_674_MONOMER, Glov_2832, MetaCyc_GH32_2876_MONOMER, Glov_1880, MetaCyc_GH32_2113_MONOMER, MetaCyc_GH32_2117_MONOMER, MetaCyc_GH32_1520_MONOMER, MetaCyc_GH32_3061_MONOMER

Subsystem: D-Glutamine and D-glutamate metabolism